Vitamin B6 metabolism in Streptococcus agalactiae FSL C1 494
Subsystem of AGORA2 Streptococcus agalactiae FSL C1 494, a genome-scale metabolic model of Streptococcus agalactiae FSL C1 494, version 2.01. It holds 7 reactions and 7 genes.

- 4-Phospho-D-erythronate + NAD+ <=> H+ + NADH + 2-Oxo-3-hydroxy-4-phosphobutanoate in the cytosol. Erythronate 4-phosphate (4per) dehydrogenase (EC 1.1.1.290), encoded by 1154783.3.938_4.peg.
- L-glutamate + 2-Oxo-3-hydroxy-4-phosphobutanoate <=> 2-Oxoglutarate + O-Phospho-4-hydroxy-L-threonine in the cytosol. O-Phospho-4-hydroxy-L-threonine:2-oxoglutarate aminotransferase (EC 2.6.1.52), encoded by 1154783.3.940.peg.
- H2O + O-Phospho-4-hydroxy-L-threonine => 4-Hydroxy-L-threonine + phosphate in the cytosol. 4-Hydroxy-L-threonine synthase (EC 4.2.3.1), encoded by WP_001029131.1 or SAG0024_RS119485.
- Glyceraldehyde 3-phosphate + L-glutamine + D-ribulose 5-phosphate(2-) => L-glutamate + 3 H2O + H+ + phosphate + Pyridoxal 5-phosphate in the cytosol. Pyridoxine biosynthesis glutamine amidotransferase (EC 2.4.2.-), no gene assigned.
- ATP + Pyridoxamine => ADP + H+ + Pyridoxamine 5-phosphate in the cytosol. Pyridoxamine Kinase (EC 2.7.1.35), encoded by SAG0024_RS118885 or WP_001220323.1.
- ATP + Pyridoxal => ADP + H+ + Pyridoxal 5-phosphate in the cytosol. Pyridoxal Kinase (EC 2.7.1.35), encoded by 1154783.3.1790_12.peg.
- ATP + Pyridoxine => ADP + H+ + Pyridoxine 5-phosphate in the cytosol. Pyridoxine Kinase (EC 2.7.1.35), encoded by SAG0024_RS118885 or WP_001220323.1.

Genes: WP_001029131.1, SAG0024_RS119485, 1154783.3.940.peg, 1154783.3.938_4.peg, SAG0024_RS118885, WP_001220323.1, 1154783.3.1790_12.peg